One subsystem of Lactobacillus delbrueckii subsp. lactis (Tjmoutinho/Lactobacillus), a genome-scale metabolic model of Lactobacillus delbrueckii subsp. lactis: 7 reactions and 3 genes.
The model file names no subsystems; reactions are grouped by the subsystem or pathway that their identifiers have in BiGG, VMH, KEGG or MetaCyc, so a group may be only a fragment of its pathway.

1. rxn04723, EC 1.2.1.-
   H2O + NAD + 3-Methylsalicylaldehyde <-> NADH + 2 H+ + 3-Methylsalicylate  (cytosol)
   Genes: 29397_._19_._peg_._1354

2. (2-naphthyl)methanol:NAD+ oxidoreductase, EC 1.1.1.1
   NAD + (2-Naphthyl)methanol <-> NADH + H+ + 2-Naphthaldehyde  (cytosol)
   Genes: 29397_._19_._peg_._1699 or 29397_._19_._peg_._939

3. rxn04737, EC 1.2.1.-
   H2O + NAD + 2-Naphthaldehyde <-> NADH + 2 H+ + 2-Naphthoic acid  (cytosol)
   Genes: 29397_._19_._peg_._1354

4. salicylaldehyde:NAD+ oxidoreductase, EC 1.2.1.-, 1.2.1.65
   H2O + NAD + Salicylaldehyde <-> NADH + 2 H+ + SALC  (cytosol)
   Genes: 29397_._19_._peg_._1354

5. 1-hydroxymethylnaphthalene:NAD+ oxidoreductase, EC 1.1.1.1
   NAD + 1-Naphthalenemethanol <-> NADH + H+ + 1-Naphthaldehyde  (cytosol)
   Genes: 29397_._19_._peg_._1699 or 29397_._19_._peg_._939

6. rxn04727, EC 1.2.1.-
   H2O + NAD + 1-Naphthaldehyde <-> NADH + 2 H+ + 1-Naphthoic acid  (cytosol)
   Genes: 29397_._19_._peg_._1354

7. rxn04744, EC 1.2.1.-
   H2O + NAD + 4-Hydroxymethylsalicylaldehyde <-> NADH + 2 H+ + 4-Hydroxymethylsalicylate  (cytosol)
   Genes: 29397_._19_._peg_._1354

Genes: 29397_._19_._peg_._1354, 29397_._19_._peg_._1699, 29397_._19_._peg_._939

Subsystem: Naphthalene degradation